One subsystem of iCZ843_M_2 (abzuniga22/gem3), a genome-scale metabolic model of an organism or community that the file does not name: 74 reactions and 45 genes.
The model file names no subsystems; reactions are grouped by the subsystem or pathway that their identifiers have in BiGG, VMH, KEGG or MetaCyc, so a group may be only a fragment of its pathway.

reaction | equation | compartment | EC | gene rule | PMID
3-Phospho-D-glycerate transport via triose phosphate translocator (from chloroplast) | 3-Phospho-D-glycerate [cytoplasm] + Phosphate [chloroplast] ⇌ 3-Phospho-D-glycerate [chloroplast] + Phosphate [cytoplasm] | several | - | (maker_Scaffold_321-snap-gene-0.119) or (maker_Scaffold_469-augustus-gene-0.50) or (maker_Scaffold_807-augustus-gene-0.96) | -
ADP/ATP transporter, chloroplast | ADP [cytoplasm] + ATP [chloroplast] + 3 H+ [cytoplasm] → ADP [chloroplast] + ATP [cytoplasm] + 3 H+ [chloroplast] | several | - | (genemark_Scaffold_952-abinit-gene-0.19) or (augustus_masked_Scaffold_285-abinit-gene-0.4) | -
Dihydroxyacetone phosphate transport via triose-phosphate translocator (from chloroplast) | Dihydroxyacetone phosphate [cytoplasm] + Phosphate [chloroplast] ⇌ Dihydroxyacetone phosphate [chloroplast] + Phosphate [cytoplasm] | several | - | (maker_Scaffold_321-snap-gene-0.119) or (maker_Scaffold_469-augustus-gene-0.50) or (maker_Scaffold_807-augustus-gene-0.96) | -
Fructose-6-phosphate transport via hexose-phosphate translocator, chloroplast | beta-D-Fructose 6-phosphate [chloroplast] + Phosphate [cytoplasm] → beta-D-Fructose 6-phosphate [cytoplasm] + Phosphate [chloroplast] | several | - | - | -
Glucose 1-phosphate:pi antiporter, chloroplast | D-Glucose 1-phosphate [cytoplasm] + Phosphate [chloroplast] ⇌ D-Glucose 1-phosphate [chloroplast] + Phosphate [cytoplasm] | several | - | (maker_Scaffold_321-snap-gene-0.119) or (maker_Scaffold_469-augustus-gene-0.50) or (maker_Scaffold_807-augustus-gene-0.96) | -
Glyceraldehyde 3-phosphate transport via triose-phosphate translocator (from chloroplast) | D-glyceraldehyde 3-phosphate [cytoplasm] + Phosphate [chloroplast] ⇌ D-glyceraldehyde 3-phosphate [chloroplast] + Phosphate [cytoplasm] | several | - | (maker_Scaffold_321-snap-gene-0.119) or (maker_Scaffold_469-augustus-gene-0.50) or (maker_Scaffold_807-augustus-gene-0.96) | -
alpha-glucose 6-phosphate:pi antiporter, chloroplast | alpha-D-glucose 6 phosphate [cytoplasm] + Phosphate [chloroplast] ⇌ alpha-D-glucose 6 phosphate [chloroplast] + Phosphate [cytoplasm] | several | - | (maker_Scaffold_321-snap-gene-0.119) or (maker_Scaffold_469-augustus-gene-0.50) or (maker_Scaffold_807-augustus-gene-0.96) | -
beta-glucose 6-phosphate:pi antiporter, chloroplast | beta-D-glucose 6-phosphate [cytoplasm] + Phosphate [chloroplast] ⇌ beta-D-glucose 6-phosphate [chloroplast] + Phosphate [cytoplasm] | several | - | (maker_Scaffold_321-snap-gene-0.119) or (maker_Scaffold_469-augustus-gene-0.50) or (maker_Scaffold_807-augustus-gene-0.96) | -
L-malate transport to chloroplast by sodium-ion symport | L-Malate [cytoplasm] + Sodium [cytoplasm] ⇌ L-Malate [chloroplast] + Sodium [chloroplast] | several | - | - | -
sulfite tranport, chloroplast | HSO3 [cytoplasm] ⇌ HSO3 [chloroplast] | several | - | - | -
acetate transport in via proton symport | Acetate [extracellular] ⇌ Acetate [cytoplasm] | several | - | - | -
allantoin transport via diffusion | Allantoin [extracellular] ⇌ Allantoin [cytoplasm] | several | - | - | -
allantoate transport via diffusion | Allantoate [extracellular] ⇌ Allantoate [cytoplasm] | several | - | - | -
arginine transport, extracellular | L-Arginine [extracellular] ⇌ L-Arginine [cytoplasm] | several | - | - | -
arginine transport, mitochondria | L-Arginine [cytoplasm] ⇌ L-Arginine [mitochondrion] | several | - | - | -
D-lactate transport out via proton symport | H+ [cytoplasm] + D-Lactate [cytoplasm] → H+ [extracellular] + D-Lactate [extracellular] | several | - | - | -
ethanol transport output via diffusion | Ethanol [cytoplasm] → Ethanol [extracellular] | several | - | - | -
ferric iron uptake, plasma membrane | Fe3+ [extracellular] → Fe3+ [cytoplasm] | several | - | maker_Scaffold_1851-snap-gene-0.13 | -
formate transport out via proton symport | Formate [cytoplasm] + H+ [cytoplasm] → Formate [extracellular] + H+ [extracellular] | several | - | maker_Scaffold_134-augustus-gene-0.162 | -
hydrogen transport | H2 [cytoplasm] → H2 [extracellular] | several | - | - | -
H+-ATPase | ATP [cytoplasm] + H2O [cytoplasm] → ADP [cytoplasm] + H+ [extracellular] + Phosphate [cytoplasm] | several | - | (maker_Scaffold_805-snap-gene-0.132) or (maker_Scaffold_936-augustus-gene-0.59) | -
hco3 transport | H+ [extracellular] + Bicarbonate [extracellular] → H+ [cytoplasm] + Bicarbonate [cytoplasm] | several | - | - | -
hco3 transport, chloroplast | H+ [cytoplasm] + Bicarbonate [cytoplasm] → H+ [chloroplast] + Bicarbonate [chloroplast] | several | - | - | -
hco3 transport, mitochondria | H+ [cytoplasm] + Bicarbonate [cytoplasm] → H+ [mitochondrion] + Bicarbonate [mitochondrion] | several | - | - | -
Amino acid transporter (his-L), extracellular | H+ [extracellular] + L-Histidine [extracellular] ⇌ H+ [cytoplasm] + L-Histidine [cytoplasm] | several | - | maker_Scaffold_97-snap-gene-0.144 | -
hypoxanthine transport via diffusion | Hypoxanthine [extracellular] ⇌ Hypoxanthine [cytoplasm] | several | - | - | -
L-leucine transport via diffusion | L-Leucine [extracellular] ⇌ L-Leucine [cytoplasm] | several | - | - | -
Divalent cation (Mg2+) transport system, extracellular | Magnesium [extracellular] ⇌ Magnesium [cytoplasm] | several | - | - | -
nitrite transport, extracellular | Nitrite [extracellular] ⇌ Nitrite [cytoplasm] | several | - | maker_Scaffold_390-augustus-gene-0.114 | -
sulfate transport, extracellular | H+ [extracellular] + Sulfate [extracellular] ⇌ H+ [cytoplasm] + Sulfate [cytoplasm] | several | - | (genemark_Scaffold_811-abinit-gene-0.24) or (maker_Scaffold_608-augustus-gene-0.70) | -
CO2 peroxisomal transport | CO2 [cytoplasm] ⇌ CO2 [glyoxysome] | several | - | - | -
CoA transport, glyxosyome | Coenzyme A [cytoplasm] + H+ [cytoplasm] ⇌ Coenzyme A [glyoxysome] + H+ [glyoxysome] | several | - | - | -
glyoxylate transport, peroxisomal | Glyoxylate [cytoplasm] ⇌ Glyoxylate [glyoxysome] | several | - | - | -
H2O transport, peroxisomal | H2O [cytoplasm] ⇌ H2O [glyoxysome] | several | - | maker_Scaffold_899-augustus-gene-0.126 | -
NADH transport, glyoxysome | H+ [cytoplasm] + Nicotinamide adenine dinucleotide - reduced [cytoplasm] ⇌ H+ [glyoxysome] + Nicotinamide adenine dinucleotide - reduced [glyoxysome] | several | - | - | -
Ammonium transporter, glyoxysomal | Ammonium [cytoplasm] ⇌ Ammonium [glyoxysome] | several | - | (maker_Scaffold_243-snap-gene-0.260) or (maker_Scaffold_361-snap-gene-0.81) or (maker_Scaffold_243-snap-gene-0.260) | -
O2 transport glycosome | O2 [cytoplasm] ⇌ O2 [glyoxysome] | several | - | - | -
glycolate transport, glyoxysome | Glycolate [cytoplasm] ⇌ Glycolate [glyoxysome] | several | - | - | -
hydrogen peroxide transport via diffusion, glyoxysome | Hydrogen peroxide [cytoplasm] ⇌ Hydrogen peroxide [glyoxysome] | several | - | - | -
NADPH transport, glyoxysome | Nicotinamide adenine dinucleotide phosphate - reduced [cytoplasm] ⇌ Nicotinamide adenine dinucleotide phosphate - reduced [glyoxysome] | several | - | - | -
NADP transport, glyoxysome | Nicotinamide adenine dinucleotide phosphate [cytoplasm] ⇌ Nicotinamide adenine dinucleotide phosphate [glyoxysome] | several | - | - | -
beta-alanine transport, mitochondria | beta-Alanine [cytoplasm] ⇌ beta-Alanine [mitochondrion] | several | - | - | -
Amino acid transporter (asp-L), mitochondrial | L-Aspartate [cytoplasm] + H+ [cytoplasm] ⇌ L-Aspartate [mitochondrion] + H+ [mitochondrion] | several | - | maker_Scaffold_313-snap-gene-0.153 | -
ADP/ATP transporter, mitochondrial | ADP [mitochondrion] + ATP [cytoplasm] + 3 H+ [mitochondrion] → ADP [cytoplasm] + ATP [mitochondrion] + 3 H+ [cytoplasm] | several | - | (genemark_Scaffold_637-abinit-gene-0.24) or (maker_Scaffold_807-snap-gene-0.112) | -
citrulline transport via diffusion, mitochondria | L-Citrulline [cytoplasm] ⇌ L-Citrulline [mitochondrion] | several | - | - | -
CoA transporter | Coenzyme A [cytoplasm] ⇌ Coenzyme A [mitochondrion] | several | - | maker_Scaffold_500-augustus-gene-0.35 | -
Deoxynucleotide carrier (datp), mitochondrial | dADP [cytoplasm] + dATP [mitochondrion] ⇌ dADP [mitochondrion] + dATP [cytoplasm] | several | - | maker_Scaffold_651-snap-gene-0.170 | -
Deoxynucleotide carrier (dctp), mitochondrial | dCDP [cytoplasm] + dCTP [mitochondrion] ⇌ dCDP [mitochondrion] + dCTP [cytoplasm] | several | - | maker_Scaffold_651-snap-gene-0.170 | -
D-lactate transport, mitochondrial | H+ [cytoplasm] + D-Lactate [cytoplasm] ⇌ H+ [mitochondrion] + D-Lactate [mitochondrion] | several | - | - | -
Deoxynucleotide carrier (dttp), mitochondrial | dTDP [cytoplasm] + dTTP [mitochondrion] ⇌ dTDP [mitochondrion] + dTTP [cytoplasm] | several | - | maker_Scaffold_651-snap-gene-0.170 | -
Amino acid transporter (glu-L), mitochondrial | L-Glutamate [cytoplasm] + H+ [cytoplasm] ⇌ L-Glutamate [mitochondrion] + H+ [mitochondrion] | several | - | maker_Scaffold_313-snap-gene-0.153 | -
L-malate transport to mitochondria by sodium-ion symport | L-Malate [cytoplasm] + Sodium [cytoplasm] ⇌ L-Malate [mitochondrion] + Sodium [mitochondrion] | several | - | - | -
Dicarboxylate/tricarboxylate carrier (mal:akg), mitochondrial | 2-Oxoglutarate [mitochondrion] + L-Malate [cytoplasm] ⇌ 2-Oxoglutarate [cytoplasm] + L-Malate [mitochondrion] | several | - | maker_Scaffold_916-snap-gene-0.4 | -
2-oxoglutarate transport to chloroplast by sodium-ion symport | 2-Oxoglutarate [cytoplasm] + Sodium [cytoplasm] ⇌ 2-Oxoglutarate [chloroplast] + Sodium [chloroplast] | several | - | - | -
2-oxoglutarate transport to mitochondriat by sodium-ion symport | 2-Oxoglutarate [cytoplasm] + Sodium [cytoplasm] ⇌ 2-Oxoglutarate [mitochondrion] + Sodium [mitochondrion] | several | - | - | -
Dicarboxylate/tricarboxylate carrier (mal:cit), mitochondrial | Citrate [mitochondrion] + L-Malate [cytoplasm] ⇌ Citrate [cytoplasm] + L-Malate [mitochondrion] | several | - | maker_Scaffold_916-snap-gene-0.4 | -
Dicarboxylate/tricarboxylate carrier (cit:icit), mitochondrial | Citrate [cytoplasm] + Isocitrate [mitochondrion] ⇌ Citrate [mitochondrion] + Isocitrate [cytoplasm] | several | - | maker_Scaffold_916-snap-gene-0.4 | -
O2 transport (diffusion) | O2 [cytoplasm] ⇌ O2 [mitochondrion] | several | - | - | -
phosphate transport, mitochondrial | H+ [cytoplasm] + Phosphate [cytoplasm] ⇌ H+ [mitochondrion] + Phosphate [mitochondrion] | several | - | (maker_Scaffold_708-augustus-gene-0.102) or (genemark_Scaffold_132-abinit-gene-0.10) or (maker_Scaffold_210-snap-gene-0.15) | -
Amino acid transporter (ser-L), mitochondrial | H+ [cytoplasm] + L-Serine [cytoplasm] ⇌ H+ [mitochondrion] + L-Serine [mitochondrion] | several | - | maker_Scaffold_97-snap-gene-0.144 | -
Succinate/fumarate antiporter, mitochondrial | Fumarate [mitochondrion] + Succinate [cytoplasm] ⇌ Fumarate [cytoplasm] + Succinate [mitochondrion] | several | - | maker_Scaffold_266-augustus-gene-0.182 | -
Amino acid transporter (thr-L), mitochondrial | H+ [cytoplasm] + L-Threonine [cytoplasm] ⇌ H+ [mitochondrion] + L-Threonine [mitochondrion] | several | - | maker_Scaffold_97-snap-gene-0.144 | -
Tyrosine permease, mitochondrial | H+ [cytoplasm] + L-Tyrosine [cytoplasm] ⇌ H+ [mitochondrion] + L-Tyrosine [mitochondrion] | several | - | genemark_Scaffold_637-abinit-gene-0.24 | -
utp transport, mitochondria | UTP [cytoplasm] ⇌ UTP [mitochondrion] | several | - | - | -
Amino acid transporter (val-L), mitochondrial | H+ [cytoplasm] + L-Valine [cytoplasm] ⇌ H+ [mitochondrion] + L-Valine [mitochondrion] | several | - | maker_Scaffold_97-snap-gene-0.144 | -
F0F1-ATP synthase Complex V | ADP [mitochondrion] + 3 H+ [cytoplasm] + Phosphate [mitochondrion] → ATP [mitochondrion] + 2 H+ [mitochondrion] + H2O [mitochondrion] | several | - | maker_Scaffold_685-augustus-gene-0.113 and augustus_masked_Scaffold_1130-abinit-gene-0.2 and maker_Scaffold_1038-augustus-gene-0.43 and maker_Scaffold_156-augustus-gene-0.44 and snap_masked_Scaffold_291-abinit-gene-0.6 and (snap_masked_Scaffold_291-abinit-gene-0.19 or maker_Scaffold_1766-augustus-gene-0.20) and (maker_Scaffold_5-augustus-gene-0.201 or maker_Scaffold_2732-augustus-gene-0.8) and maker_Scaffold_930-augustus-gene-0.14 and genemark_Scaffold_1087-abinit-gene-0.4 | -
ubiquinol-cytochrome c oxidoreductase Complex III | 2 Ferricytochrome c [mitochondrion] + 2 H+ [mitochondrion] + Ubiquinol [mitochondrion] → 2 Ferrocytochrome c [mitochondrion] + 4 H+ [cytoplasm] + Ubiquinone [mitochondrion] | several | - | maker_Scaffold_2109-augustus-gene-0.10 and maker_Scaffold_3-augustus-gene-0.192 | -
violaxanthin transport, chloroplast | Violaxanthin [cytoplasm] → Violaxanthin [chloroplast] | several | - | - | -
violaxanthin transport, thylakoid lumen | Violaxanthin [chloroplast] → Violaxanthin [thylakoid] | several | - | - | -
The glucose/fructose:H+ symporter, STP13 | alpha-D-glucose [cytoplasm] + H+ [cytoplasm] ⇌ alpha-D-glucose [chloroplast] + H+ [chloroplast] | several | - | (maker_Scaffold_522-augustus-gene-0.35) or (maker_Scaffold_128-snap-gene-0.153) or (maker_Scaffold_872-augustus-gene-0.29) or (maker_Scaffold_644-augustus-gene-0.82) or (maker_Scaffold_479-augustus-gene-0.63) or (maker_Scaffold_458-augustus-gene-0.106) | -
Biotin transport | btn [extracellular] ⇌ Biotin [chloroplast] | several | - | - | -
Thiamine transport | thm [extracellular] ⇌ Thiamin [chloroplast] | several | - | - | -
Nicotinamide transport | ncam [extracellular] ⇌ Nicotinamide [cytoplasm] | several | - | - | -
L-methionine transport via diffusion | met-L [extracellular] ⇌ L-Methionine [cytoplasm] | several | - | - | -

Genes: maker_Scaffold_321-snap-gene-0.119, maker_Scaffold_469-augustus-gene-0.50, maker_Scaffold_807-augustus-gene-0.96, genemark_Scaffold_952-abinit-gene-0.19, augustus_masked_Scaffold_285-abinit-gene-0.4, maker_Scaffold_1851-snap-gene-0.13, maker_Scaffold_134-augustus-gene-0.162, maker_Scaffold_805-snap-gene-0.132, maker_Scaffold_936-augustus-gene-0.59, maker_Scaffold_97-snap-gene-0.144, maker_Scaffold_390-augustus-gene-0.114, genemark_Scaffold_811-abinit-gene-0.24, maker_Scaffold_608-augustus-gene-0.70, maker_Scaffold_899-augustus-gene-0.126, maker_Scaffold_243-snap-gene-0.260, maker_Scaffold_361-snap-gene-0.81, maker_Scaffold_313-snap-gene-0.153, genemark_Scaffold_637-abinit-gene-0.24, maker_Scaffold_807-snap-gene-0.112, maker_Scaffold_916-snap-gene-0.4, maker_Scaffold_500-augustus-gene-0.35, maker_Scaffold_651-snap-gene-0.170, maker_Scaffold_708-augustus-gene-0.102, genemark_Scaffold_132-abinit-gene-0.10, maker_Scaffold_210-snap-gene-0.15, maker_Scaffold_266-augustus-gene-0.182, maker_Scaffold_685-augustus-gene-0.113, augustus_masked_Scaffold_1130-abinit-gene-0.2, maker_Scaffold_1038-augustus-gene-0.43, maker_Scaffold_156-augustus-gene-0.44, snap_masked_Scaffold_291-abinit-gene-0.6, snap_masked_Scaffold_291-abinit-gene-0.19, maker_Scaffold_1766-augustus-gene-0.20, maker_Scaffold_5-augustus-gene-0.201, maker_Scaffold_2732-augustus-gene-0.8, maker_Scaffold_930-augustus-gene-0.14, genemark_Scaffold_1087-abinit-gene-0.4, maker_Scaffold_2109-augustus-gene-0.10, maker_Scaffold_3-augustus-gene-0.192, maker_Scaffold_522-augustus-gene-0.35, maker_Scaffold_128-snap-gene-0.153, maker_Scaffold_872-augustus-gene-0.29, maker_Scaffold_644-augustus-gene-0.82, maker_Scaffold_479-augustus-gene-0.63, maker_Scaffold_458-augustus-gene-0.106

Subsystem: Transport